E3R18 (sirno/niche_expansion_data): Aromatic Compounds Degradation, B Ketoadipate pathway
Organism: an organism or community that the file does not name
6 reactions and 3 genes.
The model file names no subsystems; reactions are grouped by the subsystem or pathway that their identifiers have in BiGG, VMH, KEGG or MetaCyc, so a group may be only a fragment of its pathway.

1. Benzoate 1,2-dioxygenase, EC 1.14.12.10
   H+ + NADH + O2 + Benzoate → NAD+ + Cis-1,2-Dihydroxycyclohexa-3,5-diene-1-carboxylate  (cytosol)

2. 1,2-dihydrodihydroxybenzoate dehydrogenase, EC 1.3.1.25
   NAD+ + Cis-1,2-Dihydroxycyclohexa-3,5-diene-1-carboxylate → CO2 + NADH + Catechol  (cytosol)
   Genes: SEED_fig_6666666_289138_peg_840

3. Catechol 1,2-dioxygenase;, EC 1.13.11.1
   O2 + Catechol → 2 H+ + Cis,cis-Muconate  (cytosol)

4. Muconate cycloisomerase, EC 5.5.1.1
   H+ + Cis,cis-Muconate ⇌ Mucolactone  (cytosol)
   Genes: SEED_fig_6666666_289138_peg_2184

5. Mucolactone isomerase, EC 5.3.3.4
   Mucolactone ⇌ 5-Oxo-4,5-dihydrofuran-2-acetate  (cytosol)

6. 3-oxoadipate enol-lactone hydrolase, EC 3.1.1.24
   H2O + 5-Oxo-4,5-dihydrofuran-2-acetate → H+ + 3-Oxoadipate  (cytosol)
   Genes: SEED_fig_6666666_289138_peg_1543

Genes: SEED_fig_6666666_289138_peg_840, SEED_fig_6666666_289138_peg_2184, SEED_fig_6666666_289138_peg_1543